One subsystem of filtered-Reactions.tbl (DriesClose/Validation-PaRMMoSaHN), a genome-scale metabolic model of an organism or community that the file does not name: 4 reactions and 3 genes.

1. 3-dehydro-bile acid Δ4,6-reductase, EC 1.3.1.116
   H+ + NADH + 12alpha-Hydroxy-3-oxochola-4,6-dienoate => NAD + 12-alpha-hydroxy-3 oxochol-4-enoate  (cytosol)
   Genes: KMAKEL_20915 or KMAKEL_21550

2. rxn43871_c0, EC 1.3.1.114
   H+ + NADH + 12-alpha-hydroxy-3 oxochol-4-enoate => NAD + (5beta,12alpha)-12-hydroxy-3-oxocholan-24-oate  (cytosol)
   Genes: KMAKEL_19230

3. 3-dehydro-bile acid Δ4,6-reductase, EC 1.3.1.116
   H+ + NADH + 3-oxochol-4,6-dienoate-c0 => NAD + 3-oxochol-4-en-24-oate-c0  (cytosol)
   Genes: KMAKEL_20915 or KMAKEL_21550

4. 3-dehydro-bile acid Δ4,6-reductase, EC 1.3.1.114
   H+ + NADH + 3-oxochol-4-en-24-oate-c0 => NAD + 3-Oxo-5beta-cholanate  (cytosol)
   Genes: KMAKEL_19230

Genes: KMAKEL_20915, KMAKEL_21550, KMAKEL_19230

Subsystem: bile acid 7beta-dehydroxylation